One subsystem of iCce806 (desmondlun/MOST), a genome-scale metabolic model of an organism or community that the file does not name: 10 reactions and 12 genes.

1. ATP_phosphoribosyltransferase, EC 2.4.2.17
   ATP + 5 Phospho alpha D ribose 1 diphosphate => Diphosphate + 1 5 Phosphoribosyl ATP  (cytosol)
   Genes: cce_4249 and cce_2783

2. phosphoribosyl ATP pyrophosphatase, EC 3.6.1.31
   H2O + 1 5 Phosphoribosyl ATP => H+ + Diphosphate + 1 5 Phosphoribosyl AMP  (cytosol)
   Genes: (cce_0030) or (cce_4845)

3. phosphoribosyl AMP cyclohydrolase, EC 3.5.4.19
   H2O + H+ + 1 5 Phosphoribosyl AMP => 1 5 Phosphoribosyl 5 5 phosphoribosylaminomethylideneaminoimidazole 4 carboxamide  (cytosol)
   Genes: (cce_0030) or (cce_4845)

4. 1 5 phosphoribosyl 5 5 phosphoribosylaminomethylideneaminoimidazole 4 carboxamide isomerase irreversible, EC 5.3.1.16
   1 5 Phosphoribosyl 5 5 phosphoribosylaminomethylideneaminoimidazole 4 carboxamide => 5 5 phospho 1 deoxyribulos 1 ylaminomethylideneamino 1 5 phosphoribosylimidazole 4 carboxamide  (cytosol)
   Genes: cce_4140

5. Imidazole glycerol 3 phosphate synthase
   L Glutamine + 5 5 phospho 1 deoxyribulos 1 ylaminomethylideneamino 1 5 phosphoribosylimidazole 4 carboxamide => 5 Amino 1 5 Phospho D ribosylimidazole 4 carboxamide + D erythro 1 Imidazol 4 ylglycerol 3 phosphate + L Glutamate + 2 H+  (cytosol)
   Genes: cce_0282 and cce_0309

6. imidazoleglycerol phosphate dehydratase, EC 4.2.1.19
   D erythro 1 Imidazol 4 ylglycerol 3 phosphate + H+ => H2O + 3 Imidazol 4 yl 2 oxopropyl phosphate  (cytosol)
   Genes: cce_3290

7. histidinol phosphate transaminase, EC 2.6.1.9
   L Glutamate + 3 Imidazol 4 yl 2 oxopropyl phosphate => 2 Oxoglutarate + H+ + L Histidinol phosphate  (cytosol)
   Genes: cce_3292

8. histidinol_phosphatase, EC 3.1.3.15
   H2O + L Histidinol phosphate => L Histidinol + Phosphate  (cytosol)
   Genes: cce_3290

9. histidinol_dehydrogenase, EC 1.1.1.23
   H2O + L Histidinol + 2 Nicotinamide adenine dinucleotide => 3 H+ + L Histidine + 2 Nicotinamide adenine dinucleotide reduced  (cytosol)
   Genes: (cce_2314) or (cce_4520)

10. Histidyl tRNA synthetase, EC 6.1.1.21
   ATP + L Histidine + tRNAHis HOX => AMP + L Histidyl tRNAHis + Diphosphate  (cytosol)
   Genes: cce_2975

Genes: cce_4249, cce_2783, cce_2314, cce_4520, cce_3290, cce_2975, cce_3292, cce_0282, cce_0309, cce_0030, cce_4845, cce_4140

Subsystem: Histidine Metabolism